One subsystem of Fischerella-sp-NIES-3754 (paromita98/RECONSTRUCTION-OF-GENOME-SCALE-METABOLIC-MODEL), a genome-scale metabolic model of an organism or community that the file does not name: 48 reactions and 15 genes.

1. ATP phosphohydrolase (protein-secreting), EC 7.1.2.2, 3.6.3.14
   H2O + ATP -> Phosphate + H+ + ADP  (cytosol)
   Genes: NZ_AP017305_1_3991529_3993037 or NZ_AP017305_1_1589378_1587714 or NZ_AP017305_1_1979844_1978474 or NZ_AP017305_1_2158480_2157734 or NZ_AP017305_1_2527697_2529160 or NZ_AP017305_1_2606310_2605150 or NZ_AP017305_1_3289421_3287631 or NZ_AP017305_1_3666786_3666019 or NZ_AP017305_1_3685748_3687217 or NZ_AP017305_1_459055_457340 or NZ_AP017305_1_4857315_4855636 or NZ_AP017305_1_5140669_5141430 or NZ_AP017305_1_5243425_5241941 or NZ_AP017305_1_5541099_5539606
   KEGG R00086; MetaNetX MNXR96131

2. NAD+ phosphohydrolase, EC 3.6.1.23, 3.6.1.9, 3.6.1.19
   H2O + NAD -> 2 H+ + AMP + Nicotinamide ribonucleotide  (cytosol)
   KEGG R00103; MetaNetX MNXR101861

3. ATP:2'-deoxy-5-hydroxymethylcytidine-5'-diphosphate phosphotransferase, EC 2.7.4.6
   ATP + 2'-Deoxy-5-hydroxymethylcytidine-5'-diphosphate <-> ADP + 2'-Deoxy-5-hydroxymethylcytidine-5'-triphosphate  (cytosol)
   Genes: NZ_AP017305_1_3959331_3959777
   KEGG R00139; MetaNetX MNXR106405

4. ATP:UDP phosphotransferase, EC 2.7.4.6
   ATP + UDP <-> ADP + UTP  (cytosol)
   Genes: NZ_AP017305_1_3959331_3959777
   KEGG R00156; MetaNetX MNXR101935

5. UTP phosphohydrolase, EC 3.6.1.15
   H2O + UTP -> Phosphate + H+ + UDP  (cytosol)
   KEGG R00159; MetaNetX MNXR101933

6. Uridine triphosphate pyrophosphohydrolase, EC 3.6.1.23, 3.6.1.9, 3.6.1.19
   H2O + UTP -> PPi + 2 H+ + UMP  (cytosol)
   KEGG R00662; MetaNetX MNXR102055

7. FAD nucleotidohydrolase, EC 3.6.1.23, 3.6.1.9, 3.6.1.19
   H2O + FAD -> 2 H+ + AMP + FMN  (cytosol)
   KEGG R00160; MetaNetX MNXR99209

8. UDP-glucose glucophosphohydrolase, EC 3.6.1.23, 3.6.1.9, 3.6.1.19
   H2O + UDP-glucose -> 2 H+ + UMP + Glucose-1-phosphate  (cytosol)
   MetaNetX MNXR105070

9. ATP:GDP phosphotransferase, EC 2.7.4.6
   ATP + GDP <-> ADP + GTP  (cytosol)
   Genes: NZ_AP017305_1_3959331_3959777
   KEGG R00330; MetaNetX MNXR96119

10. GTP phosphohydrolase (vesicle-releasing), EC 3.6.1.15
   H2O + GTP -> Phosphate + H+ + GDP  (cytosol)
   KEGG R00335; MetaNetX MNXR102043

11. GTP diphosphohydrolase (diphosphate-forming), EC 3.6.1.23, 3.6.1.9, 3.6.1.19
   H2O + GTP -> PPi + 2 H+ + GMP  (cytosol)
   KEGG R00426; MetaNetX MNXR102052

12. 3'-phosphoadenylyl-sulfate sulfohydrolase, EC 3.6.1.23, 3.6.1.9, 3.6.1.19
   H2O + 3-phosphoadenylylsulfate -> 2 H+ + Adenosine 3-5-bisphosphate + Sulfate  (cytosol)
   KEGG R00507; MetaNetX MNXR102378

13. Thiamin diphosphate phosphohydrolase, EC 3.6.1.15
   H2O + TPP -> Phosphate + 2 H+ + Thiamine phosphate  (cytosol)
   KEGG R00615; MetaNetX MNXR104756

14. ATP:dTMP phosphotransferase, EC 2.7.4.12, 2.7.4.13, 2.7.4.9
   H+ + ATP + dTMP <-> ADP + dTDP  (cytosol)
   KEGG R02094; MetaNetX MNXR97804

15. ATP:dTDP phosphotransferase, EC 2.7.4.6
   ATP + dTDP <-> ADP + TTP  (cytosol)
   Genes: NZ_AP017305_1_3959331_3959777
   KEGG R02093; MetaNetX MNXR101937

16. NUCLEOSIDE-TRIPHOSPHATASE-RXN, EC 3.6.1.15
   H2O + TTP -> Phosphate + H+ + dTDP  (cytosol)

17. XTP pyrophosphohydrolase, EC 3.6.1.23, 3.6.1.9, 3.6.1.19
   H2O + XTP -> PPi + 2 H+ + XMP  (cytosol)
   KEGG R02720; MetaNetX MNXR102051

18. Deamino-NAD+ nucleotidohydrolase, EC 3.6.1.23, 3.6.1.9, 3.6.1.19
   H2O + Deamido-NAD -> 2 H+ + AMP + Nicotinate ribonucleotide  (cytosol)
   KEGG R03004; MetaNetX MNXR97624

19. Dephospho-CoA nucleotidohydrolase, EC 3.6.1.23, 3.6.1.9, 3.6.1.19
   H2O + Dephospho-CoA -> 2 H+ + AMP + Phosphopantetheine  (cytosol)
   KEGG R03036; MetaNetX MNXR97763

20. Dinucleotide nucleotidohydrolase, EC 3.6.1.23, 3.6.1.9, 3.6.1.19
   H2O + Dinucleotide -> 2 Mononucleotide  (cytosol)
   KEGG R00056; MetaNetX MNXR106363

21. nucleoside-triphosphatase (XTP), EC 3.6.1.15
   H2O + XTP -> Phosphate + H+ + XDP  (cytosol)
   MetaNetX MNXR102041

22. inosine triphosphate pyrophosphatase, EC 3.6.1.23, 3.6.1.9, 3.6.1.19
   H2O + 6-Thioinosine-5'-triphosphate -> PPi + H+ + 6-Thioinosine 5'-monophosphate  (cytosol)
   KEGG R08243; MetaNetX MNXR111800

23. ATP:nucleoside-diphosphate phosphotransferase, EC 2.7.4.6
   ATP + NDP <-> ADP + NTP  (cytosol)
   Genes: NZ_AP017305_1_3959331_3959777
   KEGG R00331; MetaNetX MNXR106478

24. NTP phosphohydrolase, EC 3.6.1.15
   H2O + NTP -> Phosphate + H+ + NDP  (cytosol)
   KEGG R02319; MetaNetX MNXR107440

25. CTP phosphohydrolase, EC 3.6.1.15
   H2O + CTP -> Phosphate + H+ + CDP  (cytosol)
   KEGG R00569; MetaNetX MNXR102045

26. ATP:CDP phosphotransferase, EC 2.7.4.6
   ATP + CDP <-> ADP + CTP  (cytosol)
   Genes: NZ_AP017305_1_3959331_3959777
   KEGG R00570; MetaNetX MNXR101936

27. 2'-Deoxycytidine diphosphate:oxidized-thioredoxin 2'-oxidoreductase, EC 1.17.4.1
   CDP + trdrd -> H2O + dCDP + trdox  (cytosol)
   KEGG R02024; MetaNetX MNXR104064

28. ATP:dCDP phosphotransferase, EC 2.7.4.6
   ATP + dCDP <-> ADP + dCTP  (cytosol)
   Genes: NZ_AP017305_1_3959331_3959777
   KEGG R02326; MetaNetX MNXR101939

29. nucleoside triphosphate phosphohydrolase, EC 3.6.1.15
   H2O + dCTP -> Phosphate + H+ + dCDP  (cytosol)
   MetaNetX MNXR102046

30. 2'-Deoxyribonucleoside diphosphate:oxidized-thioredoxin 2'-oxidoreductase, EC 1.17.4.1
   H2O + trdox + 2'-Deoxyribonucleoside diphosphate <-> trdrd + Ribonucleoside diphosphate  (cytosol)
   KEGG R04294; MetaNetX MNXR108790

31. 2'-Deoxyadenosine 5'-diphosphate:oxidized-thioredoxin 2'-oxidoreductase, EC 1.17.4.1
   ADP + trdrd -> H2O + dADP + trdox  (cytosol)
   KEGG R02017; MetaNetX MNXR104060

32. ATP:dADP phosphotransferase, EC 2.7.4.6
   ATP + dADP <-> ADP + dATP  (cytosol)
   Genes: NZ_AP017305_1_3959331_3959777
   KEGG R01137; MetaNetX MNXR101940

33. nucleoside triphosphate phosphohydrolase, EC 3.6.1.15
   H2O + dATP -> Phosphate + H+ + dADP  (cytosol)
   MetaNetX MNXR102042

34. 2'-Deoxyguanosine 5'-diphosphate:oxidized-thioredoxin 2'-oxidoreductase, EC 1.17.4.1
   GDP + trdrd -> H2O + dGDP + trdox  (cytosol)
   KEGG R02019; MetaNetX MNXR104062

35. ATP:dGDP phosphotransferase, EC 2.7.4.6
   ATP + dGDP <-> ADP + dGTP  (cytosol)
   Genes: NZ_AP017305_1_3959331_3959777
   KEGG R01857; MetaNetX MNXR96118

36. 2'-Deoxyguanosine 5'-triphosphate diphosphohydrolase, EC 3.6.1.23, 3.6.1.9, 3.6.1.19
   H2O + dGTP -> PPi + 2 H+ + dGMP  (cytosol)
   KEGG R01855; MetaNetX MNXR102049

37. nucleoside triphosphate phosphohydrolase, EC 3.6.1.15
   H2O + dGTP -> Phosphate + H+ + dGDP  (cytosol)
   MetaNetX MNXR102044

38. 2'-Deoxyuridine 5'-diphosphate:oxidized-thioredoxin 2'-oxidoreductase, EC 1.17.4.1
   UDP + trdrd -> H2O + dUDP + trdox  (cytosol)
   KEGG R02018; MetaNetX MNXR104066

39. ATP:dUMP phosphotransferase, EC 2.7.4.12, 2.7.4.13, 2.7.4.9
   H+ + ATP + dUMP <-> ADP + dUDP  (cytosol)
   KEGG R02098; MetaNetX MNXR105160

40. ATP:dUDP phosphotransferase, EC 2.7.4.6
   ATP + dUDP <-> ADP + dUTP  (cytosol)
   Genes: NZ_AP017305_1_3959331_3959777
   KEGG R02331; MetaNetX MNXR101938

41. dUTP nucleotidohydrolase, EC 3.6.1.23, 3.6.1.9, 3.6.1.19
   H2O + dUTP -> PPi + 2 H+ + dUMP  (cytosol)
   KEGG R02100; MetaNetX MNXR97822

42. dUTP nucleotidohydrolase, EC 3.6.1.15
   H2O + dUTP -> Phosphate + H+ + dUDP  (cytosol)
   KEGG R02330; MetaNetX MNXR102047

43. ITP phosphohydrolase, EC 3.6.1.15
   H2O + ITP -> Phosphate + H+ + IDP  (cytosol)
   KEGG R00719; MetaNetX MNXR100892

44. ATP:IDP phosphotransferase, EC 2.7.4.6
   ATP + IDP <-> ADP + ITP  (cytosol)
   Genes: NZ_AP017305_1_3959331_3959777
   KEGG R00722; MetaNetX MNXR101941

45. Inosine 5'-triphosphate pyrophosphohydrolase, EC 3.6.1.23, 3.6.1.9, 3.6.1.19
   H2O + ITP -> PPi + 2 H+ + IMP  (cytosol)
   KEGG R00720; MetaNetX MNXR102056

46. ATP:dIDP phosphotransferase, EC 2.7.4.6
   ATP + dIDP <-> ADP + dITP  (cytosol)
   Genes: NZ_AP017305_1_3959331_3959777
   KEGG R03530; MetaNetX MNXR101934

47. 2'-Deoxyinosine-5'-triphosphate pyrophosphohydrolase, EC 3.6.1.23, 3.6.1.9, 3.6.1.19
   H2O + dITP -> PPi + 2 H+ + dIMP  (cytosol)
   KEGG R03531; MetaNetX MNXR102050

48. nucleoside-triphosphatase (dITP), EC 3.6.1.15
   H2O + dITP -> Phosphate + H+ + dIDP  (cytosol)

Subsystem: pyrimidine deoxyribonucleotides de novo biosynthesis I